Cardiolipin Biosynthesis CL(i-13:0/a-15:0/a-15:0/i-21:0) (SMP0055637, PW056554)

Organism: Homo sapiens
Category: Disease

Description
Cardiolipin (CL) is an important component of the inner mitochondrial membrane where it constitutes about 20% of the total lipid composition. It is essential for the optimal function of numerous enzymes that are involved in mitochondrial energy metabolism. (Wikipedia) Cardiolipin biosynthesis occurs mainly in the mitochondria, but there also exists an alternative synthesis route for CDP-diacylglycerol that takes place in the endoplasmic reticulum. This second route may supplement this pathway. All membrane-localized enzymes are coloured dark green in the image. First, dihydroxyacetone phosphate (or glycerone phosphate) from glycolysis is used by the cytosolic enzyme glycerol-3-phosphate dehydrogenase [NAD(+)] to synthesize sn-glycerol 3-phosphate. Second, the mitochondrial outer membrane enzyme glycerol-3-phosphate acyltransferase esterifies an acyl-group to the sn-1 position of sn-glycerol 3-phosphate to form 1-acyl-sn-glycerol 3-phosphate (lysophosphatidic acid or LPA). Third, the enzyme 1-acyl-sn-glycerol-3-phosphate acyltransferase converts LPA into phosphatidic acid (PA or 1,2-diacyl-sn-glycerol 3-phosphate) by esterifying an acyl-group to the sn-2 position of the glycerol backbone. PA is then transferred to the inner mitochondrial membrane to continue cardiolipin synthesis. Fourth, magnesium-dependent phosphatidate cytidylyltransferase catalyzes the conversion of PA into CDP-diacylglycerol. Fifth, CDP-diacylglycerol--glycerol-3-phosphate 3-phosphatidyltransferase synthesizes phosphatidylglycerophosphate (PGP). Sixth, phosphatidylglycerophosphatase and protein-tyrosine phosphatase dephosphorylates PGP to form phosphatidylglycerol (PG). Last, cardiolipin synthase catalyzes the synthesis of cardiolipin by transferring a phosphatidyl group from a second CDP-diacylglycerol to PG. It requires a divalent metal cation cofactor. Newly synthesized cardiolipins undergo remodeling, a process carried out by the enzyme tafazzin. A mutated tafazzin gene disrupts this post-synthetic remodeling and causes Barth syndrome (BTHS), an X-linked human disease (PMID: 16973164). BTHS patients seem to lack acyl specificity and consequently, many potential cardiolipin species can exist (PMID: 16226238).

Steps
1. NADH + Dihydroxyacetone phosphate + Hydrogen Ion => NAD + Glycerol 3-phosphate; catalysed by Glycerol-3-phosphate dehydrogenase [NAD(+)], cytoplasmic (GPD1)
2. Isotridecanoyl-CoA + Glycerol 3-phosphate => Coenzyme A + LPA(i-13:0/0:0); catalysed by Glycerol-3-phosphate acyltransferase 1, mitochondrial (GPAM)
3. LPA(i-13:0/0:0) + Anteisopentadecanoyl-CoA => Coenzyme A + PA(i-13:0/a-15:0); catalysed by 1-acyl-sn-glycerol-3-phosphate acyltransferase epsilon (AGPAT5)
4. Cytidine triphosphate + PA(i-13:0/a-15:0) => CDP-DG(i-13:0/a-15:0) + Pyrophosphate; catalysed by Phosphatidate cytidylyltransferase 2 (CDS2); EC 2.7.7.41
5. CDP-DG(i-13:0/a-15:0) + Glycerol 3-phosphate => PGP(i-13:0/a-15:0) + Cytidine monophosphate; catalysed by CDP-diacylglycerol--glycerol-3-phosphate 3-phosphatidyltransferase, mitochondrial (PGS1); EC 2.7.8.5
6. PGP(i-13:0/a-15:0) + Water => PG(i-13:0/a-15:0) + Phosphate; catalysed by Phosphatidylglycerophosphatase and protein-tyrosine phosphatase 1 (PTPMT1)
7. CDP-DG(a-15:0/i-21:0) + PG(i-13:0/a-15:0) => Cytidine monophosphate + CL(i-13:0/a-15:0/a-15:0/i-21:0); catalysed by Cardiolipin synthase (CRLS1)

Linked pathways
Glycolysis via Dihydroxyacetone phosphate

Proteins
Phosphatidate cytidylyltransferase 2 (CDS2, O95674); Cardiolipin synthase (CRLS1, Q9UJA2); CDP-diacylglycerol--glycerol-3-phosphate 3-phosphatidyltransferase, mitochondrial (PGS1, Q32NB8); Glycerol-3-phosphate acyltransferase 1, mitochondrial (GPAM, Q9HCL2); Glycerol-3-phosphate dehydrogenase [NAD(+)], cytoplasmic (GPD1, P21695); Phosphatidylglycerophosphatase and protein-tyrosine phosphatase 1 (PTPMT1, Q8WUK0); 1-acyl-sn-glycerol-3-phosphate acyltransferase epsilon (AGPAT5, Q9NUQ2)

Metabolites
Anteisopentadecanoyl-CoA; CDP-DG(a-15:0/i-21:0); CDP-DG(i-13:0/a-15:0); CL(i-13:0/a-15:0/a-15:0/i-21:0); Coenzyme A; Cytidine monophosphate; Cytidine triphosphate; Dihydroxyacetone phosphate; Glycerol 3-phosphate; Hydrogen Ion; Isotridecanoyl-CoA; LPA(i-13:0/0:0); NAD; NADH; PA(i-13:0/a-15:0); PG(i-13:0/a-15:0); PGP(i-13:0/a-15:0); Phosphate; Pyrophosphate; Water

References
PMID 16678169, PMID 21173190, PMID 22409430, PMID 18238778, PMID 16460752, PMID 24549054, PMID 7772607, PMID 14702039, PMID 17974005